AGORA 1.03 Brevibacterium massiliense 5401308: Glycerophospholipid metabolism
Organism: Brevibacterium massiliense 5401308
136 reactions and 16 genes.

1. 1-tetradecanoyl-sn-glycerol 3-phosphate O-acyltransferase (n-C12:0), EC 2.3.1.51
   1-acyl-sn-glycerol 3-phosphate(2-) + Dodecanoyl-ACP (n-C12:0ACP) => acyl carrier protein + 1,2-didodecanoyl-sn-glycerol 3-phosphate  (cytosol)
   Genes: g.25151.CDS.140

2. 2-methylbutanoyl-CoA[acyl-carrier-protein] transferase
   2-methylbutanoyl-CoA(4-) + acyl carrier protein <=> 2-methylbutanoyl-ACP,2-methylbutyryl-ACP + Coenzyme A  (cytosol)
   Genes: g.25151.CDS.1436 or g.25151.CDS.945

3. 14-methyl-hexa-decanoyl-ACP[acyl-carrier-protein] transferase
   14-methyl-hexa-decanoyl-ACP + Coenzyme A <=> acyl carrier protein + fa12coa,Anteiso-C17:0 CoA Anteisoheptadecanoyl-CoA  (cytosol)
   Genes: g.25151.CDS.945 or g.25151.CDS.1436

4. 12-methyl-tetra-decanoyl-ACP[acyl-carrier-protein] transferase
   12-methyl-tetra-decanoyl-ACP + Coenzyme A <=> acyl carrier protein + fa4coa,Anteiso-C15:0 CoA Anteisopentadecanoyl-CoA  (cytosol)
   Genes: g.25151.CDS.1436 or g.25151.CDS.945

5. 2-methylpropionyl-CoA[acyl-carrier-protein] transferase
   acyl carrier protein + isobutyryl-CoA(4-) <=> 2-methylpropionyl-ACP,isobutyryl-ACP + Coenzyme A  (cytosol)
   Genes: g.25151.CDS.1436 or g.25151.CDS.945

6. 14-methyl-pentadecanoyl-ACP[acyl-carrier-protein] transferase
   14-methyl-pentadecanoyl-ACP + Coenzyme A <=> acyl carrier protein + fa6coa,Iso-C16:0 CoA Isohexadecanoyl-CoA  (cytosol)
   Genes: g.25151.CDS.945 or g.25151.CDS.1436

7. 15-methyl-hexa-decanoyl-ACP[acyl-carrier-protein] transferase
   15-methyl-hexa-decanoyl-ACP + Coenzyme A <=> acyl carrier protein + fa11coa, Iso-C17:0 CoA Isoheptadecanoyl-CoA  (cytosol)
   Genes: g.25151.CDS.945 or g.25151.CDS.1436

8. 13-methyl-tetra-decanoyl-ACP[acyl-carrier-protein] transferase
   13-methyl-tetra-decanoyl-ACP + Coenzyme A <=> acyl carrier protein + fa3coa,Iso-C15:0 CoA Isopentadecanoyl-CoA  (cytosol)
   Genes: g.25151.CDS.1436 or g.25151.CDS.945

9. 12-methyl-tridecanoyl-ACP[acyl-carrier-protein] transferase
   12-methyl-tridecanoyl-ACP + Coenzyme A <=> acyl carrier protein + fa1coa,Iso-C14:0 CoA Isotetradecanoyl-CoA  (cytosol)
   Genes: g.25151.CDS.1436 or g.25151.CDS.945

10. 3-methylbutanoyl-CoA[acyl-carrier-protein] transferase
   acyl carrier protein + Isovaleryl-CoA <=> 3-methylbutanoyl-ACP,isovaleryl-ACP + Coenzyme A  (cytosol)
   Genes: g.25151.CDS.945 or g.25151.CDS.1436

11. hexadecanoyl-ACP[acyl-carrier-protein] transferase
   Coenzyme A + Palmitoyl-ACP (n-C16:0ACP) <=> acyl carrier protein + Palmitoyl-CoA (n-C16:0CoA)  (cytosol)
   Genes: g.25151.CDS.1436 or g.25151.CDS.945

12. stearyl-ACP[acyl-carrier-protein] transferase
   Coenzyme A + Octadecanoyl-ACP (n-C18:0ACP) <=> acyl carrier protein + Stearoyl-CoA (n-C18:0CoA)  (cytosol)
   Genes: g.25151.CDS.1436 or g.25151.CDS.945

13. tetradecanoyl-ACP[acyl-carrier-protein] transferase
   Coenzyme A + Myristoyl-ACP (n-C14:0ACP) <=> acyl carrier protein + Tetradecanoyl-CoA (n-C14:0CoA)  (cytosol)
   Genes: g.25151.CDS.945 or g.25151.CDS.1436

14. myristoyl-1-acylglycerol-3-phosphate O-acyltransferase
   1-tetradecanoyl-sn-glycerol 3-phosphate + Tetradecanoyl-CoA (n-C14:0CoA) => Coenzyme A + 1,2-ditetradecanoyl-sn-glycerol 3-phosphate  (cytosol)
   Genes: g.25151.CDS.140

15. CDP-diacylglycerol synthetase (n-C14:0), EC 2.7.7.41
   CTP + proton + 1,2-ditetradecanoyl-sn-glycerol 3-phosphate => CDP-1,2-ditetradecanoylglycerol + Diphosphate  (cytosol)
   Genes: g.25151.CDS.650

16. Phosphatidylglycerol synthase (n-C14:0)
   CDP-1,2-ditetradecanoylglycerol + Glycerol 3-phosphate => CMP + proton + Phosphatidylglycerophosphate (ditetradecanoyl, n-C14:0)  (cytosol)
   Genes: g.25151.CDS.1811 or g.25151.CDS.2087 or g.25151.CDS.543

17. Phosphatidylserine syntase (n-C14:0)
   CDP-1,2-ditetradecanoylglycerol + L-serine => CMP + proton + phosphatidylserine (ditetradecanoyl, n-C14:0)  (cytosol)

18. Phosphatidylserine decarboxylase (n-C14:0)
   proton + phosphatidylserine (ditetradecanoyl, n-C14:0) => carbon dioxide + phosphatidylethanolamine (ditetradecanoyl, n-C14:0)  (cytosol)

19. stearoyl-1-acylglycerol-3-phosphate O-acyltransferase
   1-octadecanoyl-sn-glycerol 3-phosphate + Stearoyl-CoA (n-C18:0CoA) => Coenzyme A + 1,2-dioctadecanoyl-sn-glycerol 3-phosphate  (cytosol)
   Genes: g.25151.CDS.140

20. CDP-diacylglycerol synthetase (n-C18:0), EC 2.7.7.41
   CTP + proton + 1,2-dioctadecanoyl-sn-glycerol 3-phosphate => CDP-1,2-dioctadecanoylglycerol + Diphosphate  (cytosol)
   Genes: g.25151.CDS.650

21. Phosphatidylglycerol synthase (n-C18:0), EC 2.7.8.5
   CDP-1,2-dioctadecanoylglycerol + Glycerol 3-phosphate => CMP + proton + Phosphatidylglycerophosphate (dioctadecanoyl, n-C18:0)  (cytosol)
   Genes: g.25151.CDS.1811 or g.25151.CDS.2087 or g.25151.CDS.543

22. phosphatidylglycerol phosphate phosphatase (n-C18:0), EC 3.1.3.27
   Water + Phosphatidylglycerophosphate (dioctadecanoyl, n-C18:0) => Phosphatidylglycerol (dioctadecanoyl, n-C18:0) + hydrogenphosphate  (cytosol)
   Genes: unknown gene

23. stearoyl-cardiolipin synthase
   2 Phosphatidylglycerol (dioctadecanoyl, n-C18:0) <=> cardiolipin (tetraoctadecanoyl, n-C18:0) + Glycerol  (cytosol)
   Genes: g.25151.CDS.518 or g.25151.CDS.1416

24. myristoyl-cardiolipin synthase
   2 Phosphatidylglycerol (ditetradecanoyl, n-C14:0) <=> cardiolipin (tetratetradecanoyl, n-C14:0) + Glycerol  (cytosol)
   Genes: g.25151.CDS.1416 or g.25151.CDS.518

25. palmitoyl-cardiolipin synthase
   2 Phosphatidylglycerol (dihexadecanoyl, n-C16:0) <=> cardiolipin (tetrahexadecanoyl, n-C16:0) + Glycerol  (cytosol)
   Genes: g.25151.CDS.518 or g.25151.CDS.1416

26. anteisopentadecanoyl-cardiolipin synthase
   2 Phosphatidylglycerol (12-methyl-tetradecanoyl, anteiso-C15) <=> cardiolipin (12-methyl-tetradecanoyl, anteiso-C15) + Glycerol  (cytosol)
   Genes: g.25151.CDS.1416 or g.25151.CDS.518

27. anteisoheptadecanoyl-cardiolipin synthase
   2 Phosphatidylglycerol (14-methyl-hexadecanoyl, anteiso-C17) <=> cardiolipin (14-methyl-hexadecanoyl, anteiso-C17) + Glycerol  (cytosol)
   Genes: g.25151.CDS.1416 or g.25151.CDS.518

28. isotetradecanoyl-cardiolipin synthase
   2 Phosphatidylglycerol (12-methyltridecanoyl, iso-C14) <=> cardiolipin (12-methyl-tridecanoyl, iso-C14) + Glycerol  (cytosol)
   Genes: g.25151.CDS.1416 or g.25151.CDS.518

29. isopentadecanoyl-cardiolipin synthase
   2 Phosphatidylglycerol (13-methyltetradecanoyl, iso-C15) <=> cardiolipin (13-methyl-tetradecanoyl, iso-C15) + Glycerol  (cytosol)
   Genes: g.25151.CDS.518 or g.25151.CDS.1416

30. isohexadecanoyl-cardiolipin synthase
   2 Phosphatidylglycerol (14-methylpentadecanoyl, iso-C16) <=> cardiolipin (14-methyl-pentadecanoyl, iso-C16) + Glycerol  (cytosol)
   Genes: g.25151.CDS.1416 or g.25151.CDS.518

31. isoheptadecanoyl-cardiolipin synthase
   2 Phosphatidylglycerol (15-methyl-hexadecanoyl, iso-C17) <=> cardiolipin (15-methyl-hexadecanoyl, iso-C17) + Glycerol  (cytosol)
   Genes: g.25151.CDS.518 or g.25151.CDS.1416

32. Glycerol Kinase, EC 2.7.1.30
   ATP + Glycerol => ADP + Glycerol 3-phosphate + proton  (cytosol)
   Genes: g.25151.CDS.1965

33. glycerol-3-phosphate acyltransferase (C14:0), EC 2.3.1.15
   Glycerol 3-phosphate + Myristoyl-ACP (n-C14:0ACP) => 1-tetradecanoyl-sn-glycerol 3-phosphate + acyl carrier protein  (cytosol)

34. 1-tetradecanoyl-sn-glycerol 3-phosphate O-acyltransferase (n-C14:0), EC 2.3.1.51
   1-tetradecanoyl-sn-glycerol 3-phosphate + Myristoyl-ACP (n-C14:0ACP) => acyl carrier protein + 1,2-ditetradecanoyl-sn-glycerol 3-phosphate  (cytosol)
   Genes: g.25151.CDS.140

35. Lysophospholipase L1 (2-acylglycerophosphotidate, n-C14:0)
   1-tetradecanoyl-sn-glycerol 3-phosphate + Water => Glycerol 3-phosphate + proton + tetradecanoate (n-C14:0)  (cytosol)
   Genes: g.25151.CDS.854

36. glycerol-3-phosphate acyltransferase (C18:0), EC 2.3.1.15
   Glycerol 3-phosphate + Octadecanoyl-ACP (n-C18:0ACP) => 1-octadecanoyl-sn-glycerol 3-phosphate + acyl carrier protein  (cytosol)

37. 1-octadecanoyl-sn-glycerol 3-phosphate O-acyltransferase (n-C18:0), EC 2.3.1.51
   1-octadecanoyl-sn-glycerol 3-phosphate + Octadecanoyl-ACP (n-C18:0ACP) => acyl carrier protein + 1,2-dioctadecanoyl-sn-glycerol 3-phosphate  (cytosol)
   Genes: g.25151.CDS.140

38. Lysophospholipase L1 (2-acylglycerophosphotidate, n-C18:0)
   1-octadecanoyl-sn-glycerol 3-phosphate + Water => Glycerol 3-phosphate + proton + octadecanoate (n-C18:0)  (cytosol)
   Genes: g.25151.CDS.854

39. anteisoheptadecanoyl-glycerol-3-phosphate O-acyltransferase
   fa12coa,Anteiso-C17:0 CoA Anteisoheptadecanoyl-CoA + Glycerol 3-phosphate => 1-anteisoheptadecanoyl-sn-glycerol 3-phosphate (14-methyl-hexadecanoyl, anteiso-C17) + Coenzyme A  (cytosol)
   Genes: unknown gene

40. anteisoheptadecanoyl-1-acylglycerol-3-phosphate O-acyltransferase
   1-anteisoheptadecanoyl-sn-glycerol 3-phosphate (14-methyl-hexadecanoyl, anteiso-C17) + fa12coa,Anteiso-C17:0 CoA Anteisoheptadecanoyl-CoA => Coenzyme A + 1,2-dianteisoheptadecanoyl-sn-glycerol 3-phosphate (14-methyl-hexadecanoyl, anteiso-C17)  (cytosol)
   Genes: g.25151.CDS.140

41. anteisoheptadecanoyl-phosphatidate cytidylyltransferase
   CTP + proton + 1,2-dianteisoheptadecanoyl-sn-glycerol 3-phosphate (14-methyl-hexadecanoyl, anteiso-C17) => CDP-1,2-dianteisoheptadecanoylglycerol (14-methyl-hexadecanoyl, anteiso-C17) + Diphosphate  (cytosol)
   Genes: g.25151.CDS.650

42. anteisoheptadecanoyl-CDPdiacylglycerolsn-glycerol-3-phosphate 3-phosphatidyltransferase
   CDP-1,2-dianteisoheptadecanoylglycerol (14-methyl-hexadecanoyl, anteiso-C17) + Glycerol 3-phosphate => CMP + proton + Phosphatidylglycerophosphate (14-methyl-hexadecanoyl, anteiso-C17)  (cytosol)
   Genes: g.25151.CDS.543 or g.25151.CDS.2087 or g.25151.CDS.1811

43. anteisoheptadecanoyl-Phosphatidylglycerophosphate phosphohydrolase
   Water + Phosphatidylglycerophosphate (14-methyl-hexadecanoyl, anteiso-C17) => Phosphatidylglycerol (14-methyl-hexadecanoyl, anteiso-C17) + hydrogenphosphate  (cytosol)
   Genes: unknown gene

44. anteisoheptadecanoyl-CDPdiacylglycerol-serine O-phosphatidyltransferase
   CDP-1,2-dianteisoheptadecanoylglycerol (14-methyl-hexadecanoyl, anteiso-C17) + L-serine => CMP + proton + Phosphatidylserine (14-methyl-hexadecanoyl, anteiso-C17)  (cytosol)
   Genes: unknown gene

45. anteisoheptadecanoyl-phosphatidylserine decarboxylase
   proton + Phosphatidylserine (14-methyl-hexadecanoyl, anteiso-C17) => carbon dioxide + Phosphatidylethanolamine (14-methyl-hexadecanoyl, anteiso-C17)  (cytosol)
   Genes: unknown gene

46. isoheptadecanoyl-glycerol-3-phosphate O-acyltransferase
   Glycerol 3-phosphate + fa11coa, Iso-C17:0 CoA Isoheptadecanoyl-CoA => 1-isoheptadecanoyl-sn-glycerol 3-phosphate (15-methyl-hexadecanoyl, iso-C17) + Coenzyme A  (cytosol)
   Genes: unknown gene

47. isoheptadecanoyl-1-acylglycerol-3-phosphate O-acyltransferase
   1-isoheptadecanoyl-sn-glycerol 3-phosphate (15-methyl-hexadecanoyl, iso-C17) + fa11coa, Iso-C17:0 CoA Isoheptadecanoyl-CoA => Coenzyme A + 1,2-diisoheptadecanoyl-sn-glycerol 3-phosphate (15-methyl-hexadecanoyl, iso-C17)  (cytosol)
   Genes: g.25151.CDS.140

48. isoheptadecanoyl-phosphatidate cytidylyltransferase
   CTP + proton + 1,2-diisoheptadecanoyl-sn-glycerol 3-phosphate (15-methyl-hexadecanoyl, iso-C17) => CDP-1,2-diisoheptadecanoylglycerol (15-methyl-hexadecanoyl, iso-C17) + Diphosphate  (cytosol)
   Genes: g.25151.CDS.650

49. isoheptadecanoyl-CDPdiacylglycerolsn-glycerol-3-phosphate 3-phosphatidyltransferase
   CDP-1,2-diisoheptadecanoylglycerol (15-methyl-hexadecanoyl, iso-C17) + Glycerol 3-phosphate => CMP + proton + Phosphatidylglycerophosphate (15-methyl-hexadecanoyl, iso-C17)  (cytosol)
   Genes: g.25151.CDS.1811 or g.25151.CDS.543 or g.25151.CDS.2087

50. isoheptadecanoyl-Phosphatidylglycerophosphate phosphohydrolase
   Water + Phosphatidylglycerophosphate (15-methyl-hexadecanoyl, iso-C17) => Phosphatidylglycerol (15-methyl-hexadecanoyl, iso-C17) + hydrogenphosphate  (cytosol)
   Genes: unknown gene

51. isoheptadecanoyl-CDPdiacylglycerol-serine O-phosphatidyltransferase
   CDP-1,2-diisoheptadecanoylglycerol (15-methyl-hexadecanoyl, iso-C17) + L-serine => CMP + proton + Phosphatidylserine (15-methyl-hexadecanoyl, iso-C17)  (cytosol)
   Genes: unknown gene

52. isoheptadecanoyl-phosphatidylserine decarboxylase
   proton + Phosphatidylserine (15-methyl-hexadecanoyl, iso-C17) => carbon dioxide + Phosphatidylethanolamine (15-methyl-hexadecanoyl, iso-C17)  (cytosol)
   Genes: unknown gene

53. glycerol-3-phosphate cytidylyltransferase, EC 2.7.7.39
   CTP + Glycerol 3-phosphate + proton => CDPglycerol + Diphosphate  (cytosol)
   Genes: g.25151.CDS.2011

54. Glycerol-3-Phosphate Dehydrogenase (NAD), EC 1.1.1.8, 1.1.1.94
   Glycerol 3-phosphate + Nicotinamide adenine dinucleotide <=> Dihydroxyacetone phosphate + proton + Nicotinamide adenine dinucleotide - reduced  (cytosol)
   Genes: g.25151.CDS.668 or g.25151.CDS.668

55. Alkaline Phosphatase, EC 3.1.3, 3.1.3.1, 3.1.3.2
   Dihydroxyacetone phosphate + Water => glycerone + hydrogenphosphate  (cytosol)
   Genes: g.25151.CDS.524

56. glycerol-3-phosphate dehydrogenase (NADP), EC 1.1.1.94
   Glycerol 3-phosphate + Nicotinamide adenine dinucleotide phosphate <=> Dihydroxyacetone phosphate + proton + Nicotinamide adenine dinucleotide phosphate - reduced  (cytosol)
   Genes: g.25151.CDS.668 or g.25151.CDS.668

57. Phosphatidylglycerol synthase (n-C12:0), EC 2.7.8.5
   CDP-1,2-didodecanoylglycerol + Glycerol 3-phosphate => CMP + proton + Phosphatidylglycerophosphate (didodecanoyl, n-C12:0)  (cytosol)
   Genes: g.25151.CDS.543 or g.25151.CDS.2087 or g.25151.CDS.1811

58. Phosphatidylglycerol synthase (n-C14:1)
   CDP-1,2-ditetradec-7-enoylglycerol + Glycerol 3-phosphate => CMP + proton + Phosphatidylglycerophosphate (ditetradec-7-enoyl, n-C14:1)  (cytosol)
   Genes: g.25151.CDS.1811 or g.25151.CDS.2087 or g.25151.CDS.543

59. Phosphatidylglycerol synthase (n-C16:0), EC 2.7.8.5
   CDP-1,2-dihexadecanoylglycerol + Glycerol 3-phosphate => CMP + proton + Phosphatidylglycerophosphate (dihexadecanoyl, n-C16:0)  (cytosol)
   Genes: g.25151.CDS.543 or g.25151.CDS.2087 or g.25151.CDS.1811

60. Phosphatidylglycerol synthase (n-C16:1), EC 2.7.8.5
   CDP-1,2-dihexadec-9-enoylglycerol + Glycerol 3-phosphate => CMP + proton + Phosphatidylglycerophosphate (dihexadec-9-enoyl, n-C16:1)  (cytosol)
   Genes: g.25151.CDS.1811 or g.25151.CDS.2087 or g.25151.CDS.543

61. Phosphatidylglycerol synthase (n-C18:1), EC 2.7.8.5
   CDP-1,2-dioctadec-11-enoylglycerol + Glycerol 3-phosphate => CMP + proton + Phosphatidylglycerophosphate (dioctadec-11-enoyl, n-C18:1)  (cytosol)
   Genes: g.25151.CDS.1811 or g.25151.CDS.2087 or g.25151.CDS.543

62. anteisopentadecanoyl-CDPdiacylglycerolsn-glycerol-3-phosphate 3-phosphatidyltransferase
   CDP-1,2-dianteisopentadecanoylglycerol (12-methyl-tetradecanoyl, anteiso-C15) + Glycerol 3-phosphate => CMP + proton + Phosphatidylglycerophosphate (12-methyl-tetradecanoyl, anteiso-C15)  (cytosol)
   Genes: g.25151.CDS.2087 or g.25151.CDS.543 or g.25151.CDS.1811

63. isotetradecanoyl-CDPdiacylglycerolsn-glycerol-3-phosphate 3-phosphatidyltransferase
   CDP-1,2-diisotetradecanoylglycerol (12-methyl-tridecanoyl, iso-C14) + Glycerol 3-phosphate => CMP + proton + Phosphatidylglycerophosphate (12-methyltridecanoyl, iso-C14)  (cytosol)
   Genes: g.25151.CDS.1811 or g.25151.CDS.2087 or g.25151.CDS.543

64. isopentadecanoyl-CDPdiacylglycerolsn-glycerol-3-phosphate 3-phosphatidyltransferase
   CDP-1,2-diisopentadecanoylglycerol (13-methyl-tetradecanoyl, iso-C15) + Glycerol 3-phosphate => CMP + proton + Phosphatidylglycerophosphate (13-methyltetradecanoyl, iso-C15)  (cytosol)
   Genes: g.25151.CDS.1811 or g.25151.CDS.2087 or g.25151.CDS.543

65. isohexadecanoyl-CDPdiacylglycerolsn-glycerol-3-phosphate 3-phosphatidyltransferase
   CDP-1,2-diisohexadecanoylglycerol (14-methyl-pentadecanoyl, iso-C16) + Glycerol 3-phosphate => CMP + proton + Phosphatidylglycerophosphate (14-methylpentadecanoyl, iso-C16)  (cytosol)
   Genes: g.25151.CDS.1811 or g.25151.CDS.2087 or g.25151.CDS.543

66. Phosphatidylserine syntase (n-C18:0), EC 2.7.8.8
   CDP-1,2-dioctadecanoylglycerol + L-serine => CMP + proton + phosphatidylserine (dioctadecanoyl, n-C18:0)  (cytosol)
   Genes: unknown gene

67. Phosphatidylserine decarboxylase (n-C18:0), EC 4.1.1.65
   proton + phosphatidylserine (dioctadecanoyl, n-C18:0) => carbon dioxide + phosphatidylethanolamine (dioctadecanoyl, n-C18:0)  (cytosol)
   Genes: unknown gene

68. palmitoyl-1-acylglycerol-3-phosphate O-acyltransferase
   1-hexadecanoyl-sn-glycerol 3-phosphate + Palmitoyl-CoA (n-C16:0CoA) => Coenzyme A + 1,2-dihexadecanoyl-sn-glycerol 3-phosphate  (cytosol)
   Genes: g.25151.CDS.140

69. CDP-diacylglycerol synthetase (n-C16:0), EC 2.7.7.41
   CTP + proton + 1,2-dihexadecanoyl-sn-glycerol 3-phosphate => CDP-1,2-dihexadecanoylglycerol + Diphosphate  (cytosol)
   Genes: g.25151.CDS.650

70. Phosphatidylserine syntase (n-C16:0), EC 2.7.8.8
   CDP-1,2-dihexadecanoylglycerol + L-serine => CMP + proton + phosphatidylserine (dihexadecanoyl, n-C16:0)  (cytosol)

71. Phosphatidylserine decarboxylase (n-C16:0), EC 4.1.1.65
   proton + phosphatidylserine (dihexadecanoyl, n-C16:0) => carbon dioxide + phosphatidylethanolamine (dihexadecanoyl, n-C16:0)  (cytosol)

72. isotetradecanoyl-1-acylglycerol-3-phosphate O-acyltransferase
   1-isotetradecanoyl-sn-glycerol 3-phosphate (12-methyl-tridecanoyl, iso-C14) + fa1coa,Iso-C14:0 CoA Isotetradecanoyl-CoA => Coenzyme A + proton + 1,2-diisotetradecanoyl-sn-glycerol 3-phosphate (12-methyl-tridecanoyl, iso-C14)  (cytosol)
   Genes: g.25151.CDS.140

73. isotetradecanoyl-phosphatidate cytidylyltransferase
   CTP + proton + 1,2-diisotetradecanoyl-sn-glycerol 3-phosphate (12-methyl-tridecanoyl, iso-C14) => CDP-1,2-diisotetradecanoylglycerol (12-methyl-tridecanoyl, iso-C14) + Diphosphate  (cytosol)
   Genes: g.25151.CDS.650

74. isopentadecanoyl-1-acylglycerol-3-phosphate O-acyltransferase
   1-isopentadecanoyl-sn-glycerol 3-phosphate (13-methyl-tetradecanoyl, iso-C15) + fa3coa,Iso-C15:0 CoA Isopentadecanoyl-CoA => Coenzyme A + proton + 1,2-diisopentadecanoyl-sn-glycerol 3-phosphate (13-methyl-tetradecanoyl, iso-C15)  (cytosol)
   Genes: g.25151.CDS.140

75. isopentadecanoyl-phosphatidate cytidylyltransferase
   CTP + proton + 1,2-diisopentadecanoyl-sn-glycerol 3-phosphate (13-methyl-tetradecanoyl, iso-C15) => CDP-1,2-diisopentadecanoylglycerol (13-methyl-tetradecanoyl, iso-C15) + Diphosphate  (cytosol)
   Genes: g.25151.CDS.650

76. isohexadecanoyl-1-acylglycerol-3-phosphate O-acyltransferase
   1-isohexadecanoyl-sn-glycerol 3-phosphate (14-methyl-pentadecanoyl, iso-C16) + fa6coa,Iso-C16:0 CoA Isohexadecanoyl-CoA => Coenzyme A + proton + 1,2-diisohexadecanoyl-sn-glycerol 3-phosphate (14-methyl-pentadecanoyl, iso-C16)  (cytosol)
   Genes: g.25151.CDS.140

77. isohexadecanoyl-phosphatidate cytidylyltransferase
   CTP + proton + 1,2-diisohexadecanoyl-sn-glycerol 3-phosphate (14-methyl-pentadecanoyl, iso-C16) => CDP-1,2-diisohexadecanoylglycerol (14-methyl-pentadecanoyl, iso-C16) + Diphosphate  (cytosol)
   Genes: g.25151.CDS.650

78. anteisopentadecanoyl-1-acylglycerol-3-phosphate O-acyltransferase
   1-anteisopentadecanoyl-sn-glycerol 3-phosphate (12-methyl-tetradecanoyl, anteiso-C15) + fa4coa,Anteiso-C15:0 CoA Anteisopentadecanoyl-CoA => Coenzyme A + proton + 1,2-dianteisopentadecanoyl-sn-glycerol 3-phosphate (12-methyl-tetradecanoyl, anteiso-C15)  (cytosol)
   Genes: g.25151.CDS.140

79. anteisopentadecanoyl-phosphatidate cytidylyltransferase
   CTP + proton + 1,2-dianteisopentadecanoyl-sn-glycerol 3-phosphate (12-methyl-tetradecanoyl, anteiso-C15) => CDP-1,2-dianteisopentadecanoylglycerol (12-methyl-tetradecanoyl, anteiso-C15) + Diphosphate  (cytosol)
   Genes: g.25151.CDS.650

80. CDP-diacylglycerol synthetase (n-C12:0), EC 2.7.7.41
   CTP + proton + 1,2-didodecanoyl-sn-glycerol 3-phosphate => CDP-1,2-didodecanoylglycerol + Diphosphate  (cytosol)
   Genes: g.25151.CDS.650

81. Phosphatidylserine syntase (n-C12:0), EC 2.7.8.8
   CDP-1,2-didodecanoylglycerol + L-serine => CMP + proton + phosphatidylserine (didodecanoyl, n-C12:0)  (cytosol)

82. Phosphatidylserine decarboxylase (n-C12:0), EC 4.1.1.65
   proton + phosphatidylserine (didodecanoyl, n-C12:0) => carbon dioxide + phosphatidylethanolamine (didodecanoyl, n-C12:0)  (cytosol)

83. 1-tetradec-7-enoyl-sn-glycerol 3-phosphate O-acyltransferase (n-C14:1), EC 2.3.1.51
   1-tetradec-7-enoyl-sn-glycerol 3-phosphate + cis-tetradec-7-enoyl-[acyl-carrier protein] (n-C14:1) => acyl carrier protein + 1,2-ditetradec-7-enoyl-sn-glycerol 3-phosphate  (cytosol)
   Genes: g.25151.CDS.140

84. CDP-diacylglycerol synthetase (n-C14:1), EC 2.7.7.41
   CTP + proton + 1,2-ditetradec-7-enoyl-sn-glycerol 3-phosphate => CDP-1,2-ditetradec-7-enoylglycerol + Diphosphate  (cytosol)
   Genes: g.25151.CDS.650

85. 1-hexadecanoyl-sn-glycerol 3-phosphate O-acyltransferase (n-C16:0), EC 2.3.1.51
   1-hexadecanoyl-sn-glycerol 3-phosphate + Palmitoyl-ACP (n-C16:0ACP) => acyl carrier protein + 1,2-dihexadecanoyl-sn-glycerol 3-phosphate  (cytosol)
   Genes: g.25151.CDS.140

86. 1-hexadec-7-enoyl-sn-glycerol 3-phosphate O-acyltransferase (n-C16:1), EC 2.3.1.51
   1-hexadec-9-enoyl-sn-glycerol 3-phosphate + cis-hexadec-9-enoyl-[acyl-carrier protein] (n-C16:1) => acyl carrier protein + 1,2-dihexadec-9-enoyl-sn-glycerol 3-phosphate  (cytosol)
   Genes: g.25151.CDS.140

87. CDP-diacylglycerol synthetase (n-C16:1), EC 2.7.7.41
   CTP + proton + 1,2-dihexadec-9-enoyl-sn-glycerol 3-phosphate => CDP-1,2-dihexadec-9-enoylglycerol + Diphosphate  (cytosol)
   Genes: g.25151.CDS.650

88. 1-octadec-7-enoyl-sn-glycerol 3-phosphate O-acyltransferase (n-C18:1), EC 2.3.1.51
   1-octadec-11-enoyl-sn-glycerol 3-phosphate + cis-octadec-11-enoyl-[acyl-carrier protein] (n-C18:1) => acyl carrier protein + 1,2-dioctadec-11-enoyl-sn-glycerol 3-phosphate  (cytosol)
   Genes: g.25151.CDS.140

89. CDP-diacylglycerol synthetase (n-C18:1), EC 2.7.7.41
   CTP + proton + 1,2-dioctadec-11-enoyl-sn-glycerol 3-phosphate => CDP-1,2-dioctadec-11-enoylglycerol + Diphosphate  (cytosol)
   Genes: g.25151.CDS.650

90. Phosphatidylserine syntase (n-C18:1), EC 2.7.8.8
   CDP-1,2-dioctadec-11-enoylglycerol + L-serine => CMP + proton + phosphatidylserine (dioctadec-11-enoyl, n-C18:1)  (cytosol)

91. Phosphatidylserine decarboxylase (n-C18:1), EC 4.1.1.65
   proton + phosphatidylserine (dioctadec-11-enoyl, n-C18:1) => carbon dioxide + phosphatidylethanolamine (dioctadec-11-enoyl, n-C18:1)  (cytosol)

92. S-adenosylhomocysteine nucleosidase, EC 3.2.2.9
   S-Adenosyl-L-homocysteine + Water => Adenine + S-Ribosyl-L-homocysteine  (cytosol)

93. Glycerophosphodiester Phosphodiesterase (Glycerophosphocholine), EC 3.1.4.2, 3.1.4.46
   sn-Glycero-3-phosphocholine + Water => Choline + Glycerol 3-phosphate + proton  (cytosol)
   Genes: g.25151.CDS.32

94. Lysophospholipase L1 (2-acylglycerophosphotidate, n-C12:0)
   1-acyl-sn-glycerol 3-phosphate(2-) + Water => laurate + Glycerol 3-phosphate + proton  (cytosol)
   Genes: g.25151.CDS.854

95. Lysophospholipase L1 (2-acylglycerophosphotidate, n-C14:1)
   1-tetradec-7-enoyl-sn-glycerol 3-phosphate + Water => Glycerol 3-phosphate + proton + tetradecenoate (n-C14:1)  (cytosol)
   Genes: g.25151.CDS.854

96. Lysophospholipase L1 (2-acylglycerophosphotidate, n-C16:0)
   1-hexadecanoyl-sn-glycerol 3-phosphate + Water => Glycerol 3-phosphate + proton + Hexadecanoate (n-C16:0)  (cytosol)
   Genes: g.25151.CDS.854

97. Lysophospholipase L1 (2-acylglycerophosphotidate, n-C16:1)
   1-hexadec-9-enoyl-sn-glycerol 3-phosphate + Water => Glycerol 3-phosphate + proton + Hexadecenoate (n-C16:1)  (cytosol)
   Genes: g.25151.CDS.854

98. Lysophospholipase L1 (2-acylglycerophosphotidate, n-C18:1)
   1-octadec-11-enoyl-sn-glycerol 3-phosphate + Water => Glycerol 3-phosphate + proton + octadecenoate (n-C18:1)  (cytosol)
   Genes: g.25151.CDS.854

99. Lysophospholipase L1 (2-acylglycerophosphoethanolamine, n-C12:0)
   1-Acyl-sn-glycero-3-phosphoethanolamine (n-C12:0) + Water => laurate + sn-Glycero-3-phosphoethanolamine + proton  (cytosol)
   Genes: g.25151.CDS.854

100. Glycerophosphodiester phosphodiesterase (Glycerophosphoethanolamine), EC 3.1.4.2, 3.1.4.46
   sn-Glycero-3-phosphoethanolamine + Water => Ethanolamine + Glycerol 3-phosphate + proton  (cytosol)
   Genes: g.25151.CDS.32

101. Lysophospholipase L1 (2-acylglycerophosphoethanolamine, n-C14:0)
   1-Acyl-sn-glycero-3-phosphoethanolamine (n-C14:0) + Water => sn-Glycero-3-phosphoethanolamine + proton + tetradecanoate (n-C14:0)  (cytosol)
   Genes: g.25151.CDS.854

102. Lysophospholipase L1 (2-acylglycerophosphoethanolamine, n-C14:1)
   1-Acyl-sn-glycero-3-phosphoethanolamine (n-C14:1) + Water => sn-Glycero-3-phosphoethanolamine + proton + tetradecenoate (n-C14:1)  (cytosol)
   Genes: g.25151.CDS.854

103. Lysophospholipase L1 (2-acylglycerophosphoethanolamine, n-C16:0)
   1-Acyl-sn-glycero-3-phosphoethanolamine (n-C16:0) + Water => sn-Glycero-3-phosphoethanolamine + proton + Hexadecanoate (n-C16:0)  (cytosol)
   Genes: g.25151.CDS.854

104. Lysophospholipase L1 (2-acylglycerophosphoethanolamine, n-C16:1)
   1-Acyl-sn-glycero-3-phosphoethanolamine (n-C16:1) + Water => sn-Glycero-3-phosphoethanolamine + proton + Hexadecenoate (n-C16:1)  (cytosol)
   Genes: g.25151.CDS.854

105. Lysophospholipase L1 (2-acylglycerophosphoethanolamine, n-C18:0)
   1-Acyl-sn-glycero-3-phosphoethanolamine (n-C18:0) + Water => sn-Glycero-3-phosphoethanolamine + proton + octadecanoate (n-C18:0)  (cytosol)
   Genes: g.25151.CDS.854

106. Lysophospholipase L1 (2-acylglycerophosphoethanolamine, n-C18:1)
   1-Acyl-sn-glycero-3-phosphoethanolamine (n-C18:1) + Water => sn-Glycero-3-phosphoethanolamine + proton + octadecenoate (n-C18:1)  (cytosol)
   Genes: g.25151.CDS.854

107. Lysophospholipase L1 (2-acylglycerophosphoglycerol, n-C12:0)
   1-Acyl-sn-glycero-3-phosphoglycerol (n-C12:0) + Water => laurate + Glycerophosphoglycerol + proton  (cytosol)
   Genes: g.25151.CDS.854

108. Glycerophosphodiester phosphodiesterase (Glycerophosphoglycerol), EC 3.1.4.46
   Glycerophosphoglycerol + Water => Glycerol 3-phosphate + Glycerol + proton  (cytosol)
   Genes: g.25151.CDS.32

109. Lysophospholipase L1 (2-acylglycerophosphoglycerol, n-C14:0)
   1-Acyl-sn-glycero-3-phosphoglycerol (n-C14:0) + Water => Glycerophosphoglycerol + proton + tetradecanoate (n-C14:0)  (cytosol)
   Genes: g.25151.CDS.854

110. Lysophospholipase L1 (2-acylglycerophosphoglycerol, n-C14:1)
   1-Acyl-sn-glycero-3-phosphoglycerol (n-C14:1) + Water => Glycerophosphoglycerol + proton + tetradecenoate (n-C14:1)  (cytosol)
   Genes: g.25151.CDS.854

111. Lysophospholipase L1 (2-acylglycerophosphoglycerol, n-C16:0)
   1-Acyl-sn-glycero-3-phosphoglycerol (n-C16:0) + Water => Glycerophosphoglycerol + proton + Hexadecanoate (n-C16:0)  (cytosol)
   Genes: g.25151.CDS.854

112. Lysophospholipase L1 (2-acylglycerophosphoglycerol, n-C16:1)
   1-Acyl-sn-glycero-3-phosphoglycerol (n-C16:1) + Water => Glycerophosphoglycerol + proton + Hexadecenoate (n-C16:1)  (cytosol)
   Genes: g.25151.CDS.854

113. Lysophospholipase L1 (2-acylglycerophosphoglycerol, n-C18:0)
   1-Acyl-sn-glycero-3-phosphoglycerol (n-C18:0) + Water => Glycerophosphoglycerol + proton + octadecanoate (n-C18:0)  (cytosol)
   Genes: g.25151.CDS.854

114. Lysophospholipase L1 (2-acylglycerophosphoglycerol, n-C18:1)
   1-Acyl-sn-glycero-3-phosphoglycerol (n-C18:1) + Water => Glycerophosphoglycerol + proton + octadecenoate (n-C18:1)  (cytosol)
   Genes: g.25151.CDS.854

115. Lysophospholipase L2 (2-acylglycerophosphotidate, n-C12:0), EC 3.1.1.5
   2-dodecanoyl-sn-glycerol 3-phosphate + Water => laurate + Glycerol 3-phosphate + 2 proton  (cytosol)
   Genes: g.25151.CDS.854

116. Lysophospholipase L2 (2-acylglycerophosphotidate, n-C14:0), EC 3.1.1.5
   2-tetradecanoyl-sn-glycerol 3-phosphate + Water => Glycerol 3-phosphate + 2 proton + tetradecanoate (n-C14:0)  (cytosol)
   Genes: g.25151.CDS.854

117. Lysophospholipase L2 (2-acylglycerophosphotidate, n-C14:1), EC 3.1.1.5
   2-tetradec-7-enoyl-sn-glycerol 3-phosphate + Water => Glycerol 3-phosphate + 2 proton + tetradecenoate (n-C14:1)  (cytosol)
   Genes: g.25151.CDS.854

118. Lysophospholipase L2 (2-acylglycerophosphotidate, n-C16:0), EC 3.1.1.5
   2-hexadecanoyl-sn-glycerol 3-phosphate + Water => Glycerol 3-phosphate + 2 proton + Hexadecanoate (n-C16:0)  (cytosol)
   Genes: g.25151.CDS.854

119. Lysophospholipase L2 (2-acylglycerophosphotidate, n-C16:1)
   2-hexadec-9-enoyl-sn-glycerol 3-phosphate + Water => Glycerol 3-phosphate + 2 proton + Hexadecenoate (n-C16:1)  (cytosol)
   Genes: g.25151.CDS.854

120. Lysophospholipase L2 (2-acylglycerophosphotidate, n-C18:0), EC 3.1.1.5
   2-octadecanoyl-sn-glycerol 3-phosphate + Water => Glycerol 3-phosphate + 2 proton + octadecanoate (n-C18:0)  (cytosol)
   Genes: g.25151.CDS.854

121. Lysophospholipase L2 (2-acylglycerophosphotidate, n-C18:1)
   2-octadec-11-enoyl-sn-glycerol 3-phosphate + Water => Glycerol 3-phosphate + 2 proton + octadecenoate (n-C18:1)  (cytosol)
   Genes: g.25151.CDS.854

122. Lysophospholipase L2 (2-acylglycerophosphoethanolamine, n-C12:0)
   2-Acyl-sn-glycero-3-phosphoethanolamine (n-C12:0) + Water => laurate + sn-Glycero-3-phosphoethanolamine + proton  (cytosol)
   Genes: g.25151.CDS.854

123. Lysophospholipase L2 (2-acylglycerophosphoethanolamine, n-C14:0)
   2-Acyl-sn-glycero-3-phosphoethanolamine (n-C14:0) + Water => sn-Glycero-3-phosphoethanolamine + proton + tetradecanoate (n-C14:0)  (cytosol)
   Genes: g.25151.CDS.854

124. Lysophospholipase L2 (2-acylglycerophosphoethanolamine, n-C14:1)
   2-Acyl-sn-glycero-3-phosphoethanolamine (n-C14:1) + Water => sn-Glycero-3-phosphoethanolamine + proton + tetradecenoate (n-C14:1)  (cytosol)
   Genes: g.25151.CDS.854

125. Lysophospholipase L2 (2-acylglycerophosphoethanolamine, n-C16:0), EC 3.1.1.5
   2-Acyl-sn-glycero-3-phosphoethanolamine (n-C16:0) + Water => sn-Glycero-3-phosphoethanolamine + proton + Hexadecanoate (n-C16:0)  (cytosol)
   Genes: g.25151.CDS.854

126. Lysophospholipase L2 (2-acylglycerophosphoethanolamine, n-C16:1)
   2-Acyl-sn-glycero-3-phosphoethanolamine (n-C16:1) + Water => sn-Glycero-3-phosphoethanolamine + proton + Hexadecenoate (n-C16:1)  (cytosol)
   Genes: g.25151.CDS.854

127. Lysophospholipase L2 (2-acylglycerophosphoethanolamine, n-C18:0), EC 3.1.1.5
   2-Acyl-sn-glycero-3-phosphoethanolamine (n-C18:0) + Water => sn-Glycero-3-phosphoethanolamine + proton + octadecanoate (n-C18:0)  (cytosol)
   Genes: g.25151.CDS.854

128. Lysophospholipase L2 (2-acylglycerophosphoethanolamine, n-C18:1)
   2-Acyl-sn-glycero-3-phosphoethanolamine (n-C18:1) + Water => sn-Glycero-3-phosphoethanolamine + proton + octadecenoate (n-C18:1)  (cytosol)
   Genes: g.25151.CDS.854

129. Lysophospholipase L2 (2-acylglycerophosphoglycerol, n-C12:0)
   2-Acyl-sn-glycero-3-phosphoglycerol (n-C12:0) + Water => laurate + Glycerophosphoglycerol + proton  (cytosol)
   Genes: g.25151.CDS.854

130. Lysophospholipase L2 (2-acylglycerophosphoglycerol, n-C14:0)
   2-Acyl-sn-glycero-3-phosphoglycerol (n-C14:0) + Water => Glycerophosphoglycerol + proton + tetradecanoate (n-C14:0)  (cytosol)
   Genes: g.25151.CDS.854

131. Lysophospholipase L2 (2-acylglycerophosphoglycerol, n-C14:1)
   2-Acyl-sn-glycero-3-phosphoglycerol (n-C14:1) + Water => Glycerophosphoglycerol + proton + tetradecenoate (n-C14:1)  (cytosol)
   Genes: g.25151.CDS.854

132. Lysophospholipase L2 (2-acylglycerophosphoglycerol, n-C16:0)
   2-Acyl-sn-glycero-3-phosphoglycerol (n-C16:0) + Water => Glycerophosphoglycerol + proton + Hexadecanoate (n-C16:0)  (cytosol)
   Genes: g.25151.CDS.854

133. Lysophospholipase L2 (2-acylglycerophosphoglycerol, n-C16:1)
   2-Acyl-sn-glycero-3-phosphoglycerol (n-C16:1) + Water => Glycerophosphoglycerol + proton + Hexadecenoate (n-C16:1)  (cytosol)
   Genes: g.25151.CDS.854

134. Lysophospholipase L2 (2-acylglycerophosphoglycerol, n-C18:0)
   2-Acyl-sn-glycero-3-phosphoglycerol (n-C18:0) + Water => Glycerophosphoglycerol + proton + octadecanoate (n-C18:0)  (cytosol)
   Genes: g.25151.CDS.854

135. Lysophospholipase L2 (2-acylglycerophosphoglycerol, n-C18:1)
   2-Acyl-sn-glycero-3-phosphoglycerol (n-C18:1) + Water => Glycerophosphoglycerol + proton + octadecenoate (n-C18:1)  (cytosol)
   Genes: g.25151.CDS.854

136. Phosphoethanolamine Cytidyltransferase, EC 2.7.7.14
   CTP + O-phosphonatoethanaminium(1-) + proton => CDP-ethanolamine(1-) + Diphosphate  (cytosol)
   Genes: g.25151.CDS.1703